galactose degradation II in an organism or community that the file does not name
Subsystem of Oxford Tomato Core Model (rtsantos3/RiceMM), a genome-scale metabolic model of an organism or community that the file does not name. It holds 3 reactions.

reaction | equation | compartment | EC | gene rule | PMID
SUCROSE_SYNTHASE_RXN_c: SUCROSE-SYNTHASE-RXN:Sucrose synthase | Sucrose + 0.5 H+ + 0.5 aUDP + 0.5 UDP => UDP_GLUCOSE + FRU | cytoplasm | 2.4.1.13 | - | -
UGD_RXN_c: UGD-RXN:NIL | H2O + UDP_GLUCOSE + 2 NAD => UDP-GLUCURONATE + 2 NADH + 3 H+ | cytoplasm | 1.1.1.22 | - | -
GLUC1PURIDYLTRANS_RXN_c: GLUC1PURIDYLTRANS-RXN:UTP--glucose-1-phosphate uridylyltransferase | 0.85 H+ + GLC-1-P + 0.5 aUTP + 0.5 UTP <=> 0.35 aPPI + 0.65 PPi + UDP_GLUCOSE | cytoplasm | 2.7.7.9 | - | -